modelPP_hLF (edkerk/pcSecYeastSpecies): Reactions with no subsystem (part 43 of 115)
Organism: Komagataella phaffii GS115
18092 reactions and 849 genes.

8286. r_PAS_chr4_0821_subunit_degradation
   861 H2O + 861 ATP + PAS_chr4_0821_subunit -> 861 H+ + 861 Phosphate + 15 L-Glutamine + 40 L-Glutamate + 861 ADP + 17 L-Methionine + 45 L-Serine + 43 L-Alanine + 43 L-Aspartate + 59 Glycine + 31 L-Asparagine + 33 L-Arginine + 9 L-Tryptophan + 28 L-Phenylalanine + 38 L-Lysine + 30 L-Tyrosine + 37 L-Threonine + 11 L-Cysteine + 49 L-Leucine + 23 L-Histidine + 36 L-Valine + 44 L-Proline + 33 L-Isoleucine  (cytoplasm)

8287. r_PAS_chr4_0830_SP_degradation
   27 H2O + 27 ATP + PAS_chr4_0830_sp -> 27 H+ + 27 Phosphate + 27 ADP + L-Methionine + L-Serine + 4 L-Alanine + 5 Glycine + L-Asparagine + L-Lysine + 3 L-Leucine + 4 L-Valine + L-Isoleucine  (cytoplasm)

8288. r_PAS_chr4_0836_SP_degradation
   27 H2O + 27 ATP + PAS_chr4_0836_sp -> 27 H+ + 27 Phosphate + 2 L-Glutamine + 2 L-Glutamate + 27 ADP + L-Methionine + 5 L-Serine + 2 L-Alanine + L-Aspartate + Glycine + L-Arginine + L-Tyrosine + 2 L-Threonine + L-Leucine + L-Valine + L-Isoleucine  (cytoplasm)

8289. r_PAS_chr4_0840_SP_degradation
   27 H2O + 27 ATP + PAS_chr4_0840_sp -> 27 H+ + 27 Phosphate + L-Glutamine + 27 ADP + 2 L-Methionine + L-Phenylalanine + L-Lysine + 2 L-Tyrosine + L-Threonine + 6 L-Leucine + 3 L-Valine + L-Proline + 3 L-Isoleucine  (cytoplasm)

8290. r_PAS_chr4_0866_subunit_degradation
   536 H2O + 536 ATP + PAS_chr4_0866_subunit -> 536 H+ + 536 Phosphate + 12 L-Glutamine + 17 L-Glutamate + 536 ADP + 3 L-Methionine + 38 L-Serine + 36 L-Alanine + 20 L-Aspartate + 19 Glycine + 12 L-Asparagine + 27 L-Arginine + 10 L-Tryptophan + 20 L-Phenylalanine + 17 L-Lysine + 15 L-Tyrosine + 23 L-Threonine + 7 L-Cysteine + 45 L-Leucine + 11 L-Histidine + 34 L-Valine + 20 L-Proline + 28 L-Isoleucine  (cytoplasm)

8291. r_PAS_chr4_0874_SP_degradation
   27 H2O + 27 ATP + PAS_chr4_0874_sp -> 27 H+ + 27 Phosphate + 2 L-Glutamine + 27 ADP + L-Methionine + 3 L-Serine + 2 L-Asparagine + L-Arginine + 2 L-Phenylalanine + L-Tyrosine + L-Threonine + 3 L-Leucine + L-Valine + 4 L-Isoleucine  (cytoplasm)

8292. r_PAS_chr4_0877_SP_degradation
   27 H2O + 27 ATP + PAS_chr4_0877_sp -> 27 H+ + 27 Phosphate + 2 L-Glutamine + 2 L-Glutamate + 27 ADP + 2 L-Methionine + 2 L-Serine + 2 L-Aspartate + 2 L-Asparagine + 2 L-Arginine + L-Tyrosine + 2 L-Threonine + 2 L-Proline + 2 L-Isoleucine  (cytoplasm)

8293. r_PAS_chr4_0892_subunit_degradation
   122 H2O + 122 ATP + PAS_chr4_0892_subunit -> 122 H+ + 122 Phosphate + 6 L-Glutamine + 4 L-Glutamate + 122 ADP + 2 L-Methionine + 7 L-Serine + 9 L-Alanine + 8 L-Aspartate + 3 Glycine + 10 L-Asparagine + 4 L-Arginine + L-Tryptophan + 4 L-Phenylalanine + 8 L-Lysine + 3 L-Tyrosine + 3 L-Threonine + 12 L-Leucine + L-Histidine + 5 L-Valine + L-Proline + 4 L-Isoleucine  (cytoplasm)

8294. r_PAS_chr4_0906_subunit_degradation
   222 H2O + 222 ATP + PAS_chr4_0906_subunit -> 222 H+ + 222 Phosphate + 3 L-Glutamine + 8 L-Glutamate + 222 ADP + 5 L-Methionine + 12 L-Serine + 7 L-Alanine + 10 L-Aspartate + 16 Glycine + 9 L-Asparagine + 6 L-Arginine + L-Tryptophan + 10 L-Phenylalanine + 10 L-Lysine + 7 L-Tyrosine + 9 L-Threonine + L-Cysteine + 15 L-Leucine + L-Histidine + 19 L-Valine + 10 L-Proline + 13 L-Isoleucine  (cytoplasm)

8295. r_PAS_chr4_0953_SP_degradation
   27 H2O + 27 ATP + PAS_chr4_0953_sp -> 27 H+ + 27 Phosphate + L-Glutamine + 7 L-Glutamate + 27 ADP + L-Methionine + L-Serine + L-Alanine + L-Asparagine + 2 L-Phenylalanine + 2 L-Lysine + L-Threonine + L-Leucine + L-Histidine + 2 L-Valine  (cytoplasm)

8296. r_PAS_chr4_0960_subunit_degradation
   310 H2O + 310 ATP + PAS_chr4_0960_subunit -> 310 H+ + 310 Phosphate + 9 L-Glutamine + 20 L-Glutamate + 310 ADP + 5 L-Methionine + 17 L-Serine + 14 L-Alanine + 18 L-Aspartate + 10 Glycine + 15 L-Asparagine + 12 L-Arginine + 3 L-Tryptophan + 8 L-Phenylalanine + 22 L-Lysine + 5 L-Tyrosine + 8 L-Threonine + L-Cysteine + 29 L-Leucine + L-Histidine + 17 L-Valine + 6 L-Proline + 20 L-Isoleucine  (cytoplasm)

8297. r_PAS_chr4_0994_SP_degradation
   27 H2O + 27 ATP + PAS_chr4_0994_sp -> 27 H+ + 27 Phosphate + 27 ADP + L-Methionine + 3 L-Serine + L-Alanine + 5 Glycine + 2 L-Lysine + L-Tyrosine + L-Leucine + 5 L-Valine + 2 L-Isoleucine  (cytoplasm)

8298. sec_SRC_complex_formation
   PAS_chr2-1_0379_folding + PAS_chr2-1_0636_folding -> sec_SRC_complex  (endoplasmic reticulum membrane)

8299. sec_SEC61C_complex_formation
   PAS_chr2-2_0210_folding + PAS_chr1-3_0202_folding + PAS_chr1-1_0023_folding -> sec_SEC61C_complex  (endoplasmic reticulum membrane)

8300. sec_SSH1C_complex_formation
   PAS_chr2-2_0210_folding + PAS_chr1-1_0023_folding + PAS_chr1-4_0629_folding -> sec_SSH1C_complex  (endoplasmic reticulum membrane)

8301. sec_SPC_complex_formation
   PAS_chr1-4_0187_folding + PAS_chr4_0874_folding + PAS_chr1-1_0491_folding + PAS_chr2-1_0589_folding -> sec_SPC_complex  (endoplasmic reticulum membrane)

8302. sec_Get1_Get2_complex_formation
   PAS_chr4_0403_folding + PAS_chr3_0197_folding -> sec_Get1_Get2_complex  (endoplasmic reticulum membrane)

8303. sec_Bst1p_complex_formation
   PAS_chr2-1_0699_folding -> sec_Bst1p_complex  (endoplasmic reticulum membrane)

8304. sec_Per1p_complex_formation
   PAS_chr2-2_0114_folding -> sec_Per1p_complex  (endoplasmic reticulum membrane)

8305. sec_Gup1p_complex_formation
   PAS_chr1-1_0069_folding -> sec_Gup1p_complex  (endoplasmic reticulum membrane)

8306. sec_Cwh43p_Las21p_Mcd4p_complex_formation
   PAS_chr2-2_0076_folding + PAS_chr1-1_0123_folding + AT250_GQ_6805290_folding -> sec_Cwh43p_Las21p_Mcd4p_complex  (endoplasmic reticulum membrane)

8307. sec_Ted1p_complex_formation
   PAS_chr3_0483_folding -> sec_Ted1p_complex  (endoplasmic reticulum membrane)

8308. sec_OSTC_complex_formation
   PAS_chr1-4_0685_folding + PAS_chr2-1_0423_folding + PAS_chr1-3_0248_folding + PAS_chr2-2_0346_folding + PAS_chr3_0741_folding + PAS_chr3_1142_folding + PAS_chr4_0610_folding -> sec_OSTC_complex  (endoplasmic reticulum membrane)

8309. sec_Cwh41p_complex_formation
   PAS_chr1-1_0215_folding -> sec_Cwh41p_complex  (endoplasmic reticulum membrane)

8310. sec_Mns1p_complex_formation
   PAS_chr2-1_0753_folding -> sec_Mns1p_complex  (endoplasmic reticulum membrane)

8311. sec_Kar2p_complex_formation
   PAS_chr2-1_0140_folding -> sec_Kar2p_complex  (endoplasmic reticulum membrane)

8312. sec_Mnn2pA_complex_formation
   PAS_chr3_0370_folding -> sec_Mnn2pA_complex  (Golgi membrane)

8313. AT250_GQ_6800866 folding into er
   AT250_GQ_6800866_peptide -> AT250_GQ_6800866_folding  (endoplasmic reticulum)

8314. sec_Ypt1p_Uso1p_Bet3p_Bet5p_Trs20p_Trs23p_Trs31p_Trs33p_complex_formation
   PAS_chr3_1167_folding [vacuole] + PAS_chr4_0088_folding [cytoplasm] + PAS_chr1-3_0080_folding [Golgi] + PAS_chr2-2_0224_folding [endoplasmic reticulum] + AT250_GQ_6800866_folding [endoplasmic reticulum] + PAS_chr2-2_0180_folding [endoplasmic reticulum] + PAS_chr1-3_0091_folding [endoplasmic reticulum] + PAS_chr3_1098_folding [cytoplasm] -> sec_Ypt1p_Uso1p_Bet3p_Bet5p_Trs20p_Trs23p_Trs31p_Trs33p_complex [Golgi membrane]

8315. AT250_GQ_6800866 Misfolding
   AT250_GQ_6800866_folding -> AT250_GQ_6800866_misfolding  (endoplasmic reticulum)

8316. AT250_GQ_6800866 Misfolding
   AT250_GQ_6800866_misfolding -> AT250_GQ_6800866_subunit  (endoplasmic reticulum)

8317. AT250_GQ_6801396 folding into n
   AT250_GQ_6801396_peptide -> AT250_GQ_6801396_folding  (nucleus)

8318. AT250_GQ_6801396 Misfolding
   AT250_GQ_6801396_folding -> AT250_GQ_6801396_misfolding  (nucleus)

8319. AT250_GQ_6801396 Misfolding
   AT250_GQ_6801396_misfolding -> AT250_GQ_6801396_subunit  (nucleus)

8320. AT250_GQ_6804378 folding into erm
   AT250_GQ_6804378_peptide -> AT250_GQ_6804378_folding  (endoplasmic reticulum membrane)

8321. AT250_GQ_6804378 Misfolding
   AT250_GQ_6804378_folding -> AT250_GQ_6804378_misfolding  (endoplasmic reticulum membrane)

8322. AT250_GQ_6804378 Misfolding
   AT250_GQ_6804378_misfolding -> AT250_GQ_6804378_subunit  (endoplasmic reticulum membrane)

8323. AT250_GQ_6805290_degradation_misfolding_c
   AT250_GQ_6805290_misfolding -> AT250_GQ_6805290_subunit  (cytoplasm)

8324. r_AT250_GQ_6805290_subunit_degradation
   1067 H2O + 1067 ATP + AT250_GQ_6805290_subunit -> 1067 H+ + 1067 Phosphate + 29 L-Glutamine + 32 L-Glutamate + 1067 ADP + 17 L-Methionine + 86 L-Serine + 37 L-Alanine + 39 L-Aspartate + 44 Glycine + 54 L-Asparagine + 18 L-Arginine + 13 L-Tryptophan + 66 L-Phenylalanine + 38 L-Lysine + 28 L-Tyrosine + 40 L-Threonine + 12 L-Cysteine + 119 L-Leucine + 21 L-Histidine + 49 L-Valine + 27 L-Proline + 53 L-Isoleucine  (cytoplasm)

8325. AT250 GQ 6805290 M8 GLNG Golgi N linked glycosylation I sec Och1p complex
   8 GDP-D-mannose + AT250_GQ_6805290_M8 -> 8 GDP + AT250_GQ_6805290_M8_GNG_G1  (Golgi)

8326. AT250 GQ 6805290 M8 GLNG Golgi N linked glycosylation II sec MPOLI complex
   14.4 GDP-D-mannose + AT250_GQ_6805290_M8_GNG_G1 -> 14.4 GDP + AT250_GQ_6805290_M8_GNG_G2  (Golgi)

8327. AT250 GQ 6805290 M8 GLNG Golgi N linked glycosylation III sec MPoLII complex
   48 GDP-D-mannose + AT250_GQ_6805290_M8_GNG_G2 -> 48 GDP + AT250_GQ_6805290_M8_GNG_G3  (Golgi)

8328. AT250 GQ 6805290 M8 GLNG Golgi N linked glycosylation II sec Mnn2pA complex
   1.6 GDP-D-mannose + AT250_GQ_6805290_M8_GNG_G3 -> 1.6 GDP + AT250_GQ_6805290_M8_GNG_G4  (Golgi)

8329. AT250_GQ_6805290_M8_GNG_G4 Mature
   AT250_GQ_6805290_M8_GNG_G4 -> AT250_GQ_6805290_M8_GNG_G4_mature  (Golgi)

8330. AT250 GQ 6805290 M8 GLNG Golgi N linked glycosylation II sec Mnn2pB complex
   1.6 GDP-D-mannose + AT250_GQ_6805290_M8_GNG_G3 -> 1.6 GDP + AT250_GQ_6805290_M8_GNG_G4  (Golgi)

8331. AT250 GQ 6805290 M8 GLNG Golgi N linked glycosylation II sec Mnn2pC complex
   1.6 GDP-D-mannose + AT250_GQ_6805290_M8_GNG_G3 -> 1.6 GDP + AT250_GQ_6805290_M8_GNG_G4  (Golgi)

8332. PAS_FragB_0027_degradation_misfolding_c
   PAS_FragB_0027_misfolding -> PAS_FragB_0027_subunit  (cytoplasm)

8333. r_PAS_FragB_0027_subunit_degradation
   1170 H2O + 1170 ATP + PAS_FragB_0027_subunit -> 1170 H+ + 1170 Phosphate + 31 L-Glutamine + 76 L-Glutamate + 1170 ADP + 24 L-Methionine + 86 L-Serine + 40 L-Alanine + 64 L-Aspartate + 34 Glycine + 43 L-Asparagine + 32 L-Arginine + 7 L-Tryptophan + 38 L-Phenylalanine + 78 L-Lysine + 26 L-Tyrosine + 40 L-Threonine + 11 L-Cysteine + 111 L-Leucine + 11 L-Histidine + 56 L-Valine + 32 L-Proline + 61 L-Isoleucine  (cytoplasm)

8334. PAS FragB 0027 M8 GLNG Golgi N linked glycosylation I sec Och1p complex
   GDP-D-mannose + PAS_FragB_0027_M8 -> GDP + PAS_FragB_0027_M8_GNG_G1  (Golgi)

8335. PAS FragB 0027 M8 GLNG Golgi N linked glycosylation II sec MPOLI complex
   1.8 GDP-D-mannose + PAS_FragB_0027_M8_GNG_G1 -> 1.8 GDP + PAS_FragB_0027_M8_GNG_G2  (Golgi)

8336. PAS FragB 0027 M8 GLNG Golgi N linked glycosylation III sec MPoLII complex
   6 GDP-D-mannose + PAS_FragB_0027_M8_GNG_G2 -> 6 GDP + PAS_FragB_0027_M8_GNG_G3  (Golgi)

8337. PAS FragB 0027 M8 GLNG Golgi N linked glycosylation II sec Mnn2pA complex
   0.2 GDP-D-mannose + PAS_FragB_0027_M8_GNG_G3 -> 0.2 GDP + PAS_FragB_0027_M8_GNG_G4  (Golgi)

8338. PAS_FragB_0027_M8_GNG_G4 Mature
   PAS_FragB_0027_M8_GNG_G4 -> PAS_FragB_0027_M8_GNG_G4_mature  (Golgi)

8339. PAS FragB 0027 M8 GNG G4 mature transportFromGolgiToOthercompartment
   PAS_FragB_0027_M8_GNG_G4_mature -> PAS_FragB_0027_folding  (Golgi)

8340. sec_Apl6p_Aps3p_Apm3p_Apl5p_Vam3p_Clc1p_Chc1p_Arf1p_Swa2p_Vps1p_complex_formation
   PAS_chr1-4_0644_folding [cytoplasm] + PAS_chr2-2_0087_folding [Golgi] + PAS_chr2-2_0415_folding [cytoplasm] + PAS_chr3_0122_folding [cytoplasm] + PAS_chr2-1_0788_folding [cytoplasm] + PAS_FragB_0027_folding [Golgi] + PAS_chr2-2_0350_folding [vacuolar membrane] + PAS_chr1-4_0158_folding [cytoplasm] + PAS_chr1-4_0546_folding [cytoplasm] + PAS_chr4_0746_folding [cytoplasm] -> sec_Apl6p_Aps3p_Apm3p_Apl5p_Vam3p_Clc1p_Chc1p_Arf1p_Swa2p_Vps1p_complex [cytoplasm]

8341. PAS FragB 0027 M8 GLNG Golgi N linked glycosylation II sec Mnn2pB complex
   0.2 GDP-D-mannose + PAS_FragB_0027_M8_GNG_G3 -> 0.2 GDP + PAS_FragB_0027_M8_GNG_G4  (Golgi)

8342. PAS FragB 0027 M8 GLNG Golgi N linked glycosylation II sec Mnn2pC complex
   0.2 GDP-D-mannose + PAS_FragB_0027_M8_GNG_G3 -> 0.2 GDP + PAS_FragB_0027_M8_GNG_G4  (Golgi)

8343. PAS FragB 0071 ERAD misfold sec Kar2p complex
   15 ATP + 15 H2O + PAS_FragB_0071 -> 15 ADP + 15 Phosphate + 15 H+ + PAS_FragB_0071_misf  (endoplasmic reticulum)

8344. PAS_FragB_0071_ERAD2B
   PAS_FragB_0071_misf -> PAS_FragB_0071_misf_G1  (endoplasmic reticulum)

8345. PAS_FragB_0071_ER no real function3
   PAS_FragB_0071_misf_G1 -> PAS_FragB_0071_misf_G2  (endoplasmic reticulum)

8346. PAS_FragB_0071_ER no real function4
   PAS_FragB_0071_misf_G2 -> PAS_FragB_0071_misf_G3  (endoplasmic reticulum)

8347. PAS FragB 0071 GPImisfoldII
   PAS_FragB_0071_misf_G3 -> PAS_FragB_0071_misf_G4  (endoplasmic reticulum)

8348. PAS FragB 0071 sec Ubc6p Ubc7p Hrd1p Hrd3p Der1p complex
   PAS_FragB_0071_misf_G4 -> PAS_FragB_0071_misf_G5  (endoplasmic reticulum)

8349. PAS_FragB_0071_ERADM2_sec_Ubc6p_Ubc7p_Doa10p_complex
   PAS_FragB_0071_misf_G4 -> PAS_FragB_0071_misf_G5  (endoplasmic reticulum)

8350. PAS_FragB_0071_cycle_accumulation
   PAS_FragB_0071_misf -> PAS_FragB_0071_misf2  (endoplasmic reticulum)

8351. PAS FragB 0071 cycle accumulation sec acc kar2p complex
   150 ATP + 150 H2O + PAS_FragB_0071_misf2 -> 150 ADP + 150 Phosphate + 150 H+ + PAS_FragB_0071_misfolding_acc  (endoplasmic reticulum)

8352. PAS FragB 0071 ERAD sec Dsk2p Rad23p Uba1p complex
   PAS_FragB_0071_misf_G6 -> PAS_FragB_0071_misfolding  (cytoplasm)

8353. PAS_FragB_0071_degradation_misfolding_c
   PAS_FragB_0071_misfolding -> PAS_FragB_0071_subunit  (cytoplasm)

8354. r_PAS_FragB_0071_subunit_degradation
   737 H2O + 737 ATP + PAS_FragB_0071_subunit -> 737 H+ + 737 Phosphate + 15 L-Glutamine + 30 L-Glutamate + 737 ADP + 11 L-Methionine + 55 L-Serine + 45 L-Alanine + 18 L-Aspartate + 35 Glycine + 24 L-Asparagine + 23 L-Arginine + 15 L-Tryptophan + 39 L-Phenylalanine + 16 L-Lysine + 17 L-Tyrosine + 33 L-Threonine + 5 L-Cysteine + 69 L-Leucine + 13 L-Histidine + 44 L-Valine + 19 L-Proline + 42 L-Isoleucine  (cytoplasm)

8355. PAS_FragB_0071_COPII_TransM_ERGL1B_sec_Sec12p_Sar1p_Sec23p_Sec24p_Bet1p_Bos1p_complex Pre budding complex forming for soluble proteins
   H2O + GTP + PAS_FragB_0071 -> Phosphate + H+ + GDP + PAS_FragB_0071_COP_coated  (endoplasmic reticulum)

8356. PAS_FragB_0071_COPII_TransM_ERGL1B_sec_Sec12p_Sar1p_Shl23p_Lst1p_Bet1p_Bos1p_complex Pre budding complex forming for soluble proteins
   H2O + GTP + PAS_FragB_0071 -> Phosphate + H+ + GDP + PAS_FragB_0071_COP_coated  (endoplasmic reticulum)

8357. PAS_FragB_0071 Mature
   PAS_FragB_0071 -> PAS_FragB_0071_mature  (Golgi)

8358. PAS_chr1-1_0011_DSB_PDI_BIP_NEFS_complex Formation of folding complex with Kar2ATP and disulfide bond formation
   13.175 ATP + 13.175 H2O + PAS_chr1-1_0011 -> 13.175 ADP + 13.175 Phosphate + 13.175 H+ + PAS_chr1-1_0011_Kar2ATPcplx  (endoplasmic reticulum)

8359. PAS chr1-1 0011 DSB ERAD sec Dsk2p Rad23p Uba1p complex
   PAS_chr1-1_0011_DSB_misf_G6 -> PAS_chr1-1_0011_misfolding  (cytoplasm)

8360. PAS_chr1-1_0011_degradation_misfolding_c
   PAS_chr1-1_0011_misfolding -> PAS_chr1-1_0011_subunit  (cytoplasm)

8361. r_PAS_chr1-1_0011_subunit_degradation
   659 H2O + 659 ATP + PAS_chr1-1_0011_subunit -> 659 H+ + 659 Phosphate + 27 L-Glutamine + 35 L-Glutamate + 659 ADP + 3 L-Methionine + 37 L-Serine + 16 L-Alanine + 42 L-Aspartate + 27 Glycine + 38 L-Asparagine + 14 L-Arginine + 7 L-Tryptophan + 25 L-Phenylalanine + 38 L-Lysine + 21 L-Tyrosine + 21 L-Threonine + 10 L-Cysteine + 58 L-Leucine + 10 L-Histidine + 29 L-Valine + 19 L-Proline + 31 L-Isoleucine  (cytoplasm)

8362. PAS_chr1-1_0011_DSB Mature
   PAS_chr1-1_0011_DSB -> PAS_chr1-1_0011_DSB_mature  (Golgi)

8363. PAS chr1-1 0023 ERAD misfold sec Kar2p complex
   2 ATP + 2 H2O + PAS_chr1-1_0023 -> 2 ADP + 2 Phosphate + 2 H+ + PAS_chr1-1_0023_misf  (endoplasmic reticulum)

8364. PAS_chr1-1_0023_ERAD2B
   PAS_chr1-1_0023_misf -> PAS_chr1-1_0023_misf_G1  (endoplasmic reticulum)

8365. PAS_chr1-1_0023_ER no real function3
   PAS_chr1-1_0023_misf_G1 -> PAS_chr1-1_0023_misf_G2  (endoplasmic reticulum)

8366. PAS_chr1-1_0023_ER no real function4
   PAS_chr1-1_0023_misf_G2 -> PAS_chr1-1_0023_misf_G3  (endoplasmic reticulum)

8367. PAS chr1-1 0023 GPImisfoldII
   PAS_chr1-1_0023_misf_G3 -> PAS_chr1-1_0023_misf_G4  (endoplasmic reticulum)

8368. PAS chr1-1 0023 sec Ubc6p Ubc7p Hrd1p Hrd3p Der1p complex
   PAS_chr1-1_0023_misf_G4 -> PAS_chr1-1_0023_misf_G5  (endoplasmic reticulum)

8369. PAS_chr1-1_0023_ERADM2_sec_Ubc6p_Ubc7p_Doa10p_complex
   PAS_chr1-1_0023_misf_G4 -> PAS_chr1-1_0023_misf_G5  (endoplasmic reticulum)

8370. PAS_chr1-1_0023_cycle_accumulation
   PAS_chr1-1_0023_misf -> PAS_chr1-1_0023_misf2  (endoplasmic reticulum)

8371. PAS chr1-1 0023 cycle accumulation sec acc kar2p complex
   20 ATP + 20 H2O + PAS_chr1-1_0023_misf2 -> 20 ADP + 20 Phosphate + 20 H+ + PAS_chr1-1_0023_misfolding_acc  (endoplasmic reticulum)

8372. PAS chr1-1 0023 ERAD sec Dsk2p Rad23p Uba1p complex
   PAS_chr1-1_0023_misf_G6 -> PAS_chr1-1_0023_misfolding  (cytoplasm)

8373. PAS_chr1-1_0023_degradation_misfolding_c
   PAS_chr1-1_0023_misfolding -> PAS_chr1-1_0023_subunit  (cytoplasm)

8374. r_PAS_chr1-1_0023_subunit_degradation
   55 H2O + 55 ATP + PAS_chr1-1_0023_subunit -> 55 H+ + 55 Phosphate + L-Glutamine + L-Glutamate + 55 ADP + 3 L-Methionine + L-Serine + L-Alanine + 4 Glycine + 2 L-Arginine + L-Phenylalanine + 5 L-Lysine + 3 L-Tyrosine + L-Threonine + L-Cysteine + 4 L-Leucine + L-Histidine + 8 L-Valine + 2 L-Proline + 5 L-Isoleucine  (cytoplasm)

8375. PAS_chr1-1_0023_COPII_TransM_ERGL1B_sec_Sec12p_Sar1p_Sec23p_Sec24p_Bet1p_Bos1p_complex Pre budding complex forming for soluble proteins
   H2O + GTP + PAS_chr1-1_0023 -> Phosphate + H+ + GDP + PAS_chr1-1_0023_COP_coated  (endoplasmic reticulum)

8376. PAS_chr1-1_0023_COPII_TransM_ERGL1B_sec_Sec12p_Sar1p_Shl23p_Lst1p_Bet1p_Bos1p_complex Pre budding complex forming for soluble proteins
   H2O + GTP + PAS_chr1-1_0023 -> Phosphate + H+ + GDP + PAS_chr1-1_0023_COP_coated  (endoplasmic reticulum)

8377. PAS_chr1-1_0023 Mature
   PAS_chr1-1_0023 -> PAS_chr1-1_0023_mature  (Golgi)

8378. PAS chr1-1 0035 ERAD misfold sec Kar2p complex
   18 ATP + 18 H2O + PAS_chr1-1_0035 -> 18 ADP + 18 Phosphate + 18 H+ + PAS_chr1-1_0035_misf  (endoplasmic reticulum)

8379. PAS_chr1-1_0035_ERAD2B
   PAS_chr1-1_0035_misf -> PAS_chr1-1_0035_misf_G1  (endoplasmic reticulum)

8380. PAS_chr1-1_0035_ER no real function3
   PAS_chr1-1_0035_misf_G1 -> PAS_chr1-1_0035_misf_G2  (endoplasmic reticulum)

8381. PAS_chr1-1_0035_ER no real function4
   PAS_chr1-1_0035_misf_G2 -> PAS_chr1-1_0035_misf_G3  (endoplasmic reticulum)

8382. PAS chr1-1 0035 GPImisfoldII
   PAS_chr1-1_0035_misf_G3 -> PAS_chr1-1_0035_misf_G4  (endoplasmic reticulum)

8383. PAS_chr1-1_0035_Survaliancecplx formation of misfoled protein_Yos9p_Hrd3p_Hrd1p_Usa1p_Der1p
   PAS_chr1-1_0035_misf_G4 -> PAS_chr1-1_0035_misf_G5  (endoplasmic reticulum)

8384. PAS_chr1-1_0035_cycle_accumulation
   PAS_chr1-1_0035_misf -> PAS_chr1-1_0035_misf2  (endoplasmic reticulum)

8385. PAS chr1-1 0035 cycle accumulation sec acc kar2p complex
   180 ATP + 180 H2O + PAS_chr1-1_0035_misf2 -> 180 ADP + 180 Phosphate + 180 H+ + PAS_chr1-1_0035_misfolding_acc  (endoplasmic reticulum)

8386. PAS chr1-1 0035 ERAD sec Dsk2p Rad23p Uba1p complex
   PAS_chr1-1_0035_misf_G6 -> PAS_chr1-1_0035_misfolding  (cytoplasm)

8387. PAS_chr1-1_0035_degradation_misfolding_c
   PAS_chr1-1_0035_misfolding -> PAS_chr1-1_0035_subunit  (cytoplasm)

8388. r_PAS_chr1-1_0035_subunit_degradation
   887 H2O + 887 ATP + PAS_chr1-1_0035_subunit -> 887 H+ + 887 Phosphate + 42 L-Glutamine + 51 L-Glutamate + 887 ADP + 5 L-Methionine + 80 L-Serine + 31 L-Alanine + 33 L-Aspartate + 23 Glycine + 51 L-Asparagine + 33 L-Arginine + 2 L-Tryptophan + 27 L-Phenylalanine + 32 L-Lysine + 20 L-Tyrosine + 30 L-Threonine + 4 L-Cysteine + 67 L-Leucine + 19 L-Histidine + 48 L-Valine + 44 L-Proline + 42 L-Isoleucine  (cytoplasm)

8389. PAS_chr1-1_0035_s_COPII_normal_ERGL1A_sec_Sec12p_Sar1p_Sec23p_Sec24p_Erv29p_Bet1p_Bos1p_complex Pre budding complex forming for soluble proteins
   H2O + GTP + PAS_chr1-1_0035 -> Phosphate + H+ + GDP + PAS_chr1-1_0035_COP_coated  (endoplasmic reticulum)

8390. PAS_chr1-1_0035_s_COPII_normal_ERGL1A_sec_Sec12p_Sar1p_Shl23p_Lst1p_Erv29p_Bet1p_Bos1p_complex Pre budding complex forming for soluble proteins
   H2O + GTP + PAS_chr1-1_0035 -> Phosphate + H+ + GDP + PAS_chr1-1_0035_COP_coated  (endoplasmic reticulum)

8391. PAS_chr1-1_0035 Mature
   PAS_chr1-1_0035 -> PAS_chr1-1_0035_mature  (Golgi)

8392. PAS_chr1-1_0084_degradation_misfolding_c
   PAS_chr1-1_0084_misfolding -> PAS_chr1-1_0084_subunit  (cytoplasm)

8393. r_PAS_chr1-1_0084_subunit_degradation
   687 H2O + 687 ATP + PAS_chr1-1_0084_subunit -> 687 H+ + 687 Phosphate + 29 L-Glutamine + 49 L-Glutamate + 687 ADP + 6 L-Methionine + 45 L-Serine + 21 L-Alanine + 35 L-Aspartate + 19 Glycine + 19 L-Asparagine + 19 L-Arginine + 6 L-Tryptophan + 34 L-Phenylalanine + 37 L-Lysine + 15 L-Tyrosine + 26 L-Threonine + 4 L-Cysteine + 55 L-Leucine + 14 L-Histidine + 26 L-Valine + 30 L-Proline + 41 L-Isoleucine  (cytoplasm)

8394. PAS chr1-1 0084 OG M1 GLOG Golgi O linked manosylation I sec KTR complex
   4 GDP-D-mannose + PAS_chr1-1_0084_OG_M1 -> 4 GDP + PAS_chr1-1_0084_OG_M1_GOG_G1  (Golgi)

8395. PAS_chr1-1_0084_OG_M1_GOG_G1 Mature
   PAS_chr1-1_0084_OG_M1_GOG_G1 -> PAS_chr1-1_0084_OG_M1_GOG_G1_mature  (Golgi)

8396. PAS_chr1-1_0123_degradation_misfolding_c
   PAS_chr1-1_0123_misfolding -> PAS_chr1-1_0123_subunit  (cytoplasm)

8397. r_PAS_chr1-1_0123_subunit_degradation
   1229 H2O + 1229 ATP + PAS_chr1-1_0123_subunit -> 1229 H+ + 1229 Phosphate + 19 L-Glutamine + 38 L-Glutamate + 1229 ADP + 16 L-Methionine + 74 L-Serine + 65 L-Alanine + 41 L-Aspartate + 79 Glycine + 29 L-Asparagine + 40 L-Arginine + 20 L-Tryptophan + 57 L-Phenylalanine + 33 L-Lysine + 43 L-Tyrosine + 57 L-Threonine + 8 L-Cysteine + 115 L-Leucine + 24 L-Histidine + 79 L-Valine + 44 L-Proline + 66 L-Isoleucine  (cytoplasm)

8398. PAS chr1-1 0123 OG M1 M8 GLNG Golgi N linked glycosylation I sec Och1p complex
   2 GDP-D-mannose + PAS_chr1-1_0123_OG_M1_M8 -> 2 GDP + PAS_chr1-1_0123_OG_M1_M8_GNG_G1  (Golgi)

8399. PAS chr1-1 0123 OG M1 M8 GLNG Golgi N linked glycosylation II sec MPOLI complex
   3.6 GDP-D-mannose + PAS_chr1-1_0123_OG_M1_M8_GNG_G1 -> 3.6 GDP + PAS_chr1-1_0123_OG_M1_M8_GNG_G2  (Golgi)

8400. PAS chr1-1 0123 OG M1 M8 GLNG Golgi N linked glycosylation III sec MPoLII complex
   12 GDP-D-mannose + PAS_chr1-1_0123_OG_M1_M8_GNG_G2 -> 12 GDP + PAS_chr1-1_0123_OG_M1_M8_GNG_G3  (Golgi)

8401. PAS chr1-1 0123 OG M1 M8 GLNG Golgi N linked glycosylation II sec Mnn2pA complex
   0.4 GDP-D-mannose + PAS_chr1-1_0123_OG_M1_M8_GNG_G3 -> 0.4 GDP + PAS_chr1-1_0123_OG_M1_M8_GNG_G4  (Golgi)

8402. PAS chr1-1 0123 OG M1 M8 GNG G4 GLOG Golgi O linked manosylation I sec KTR complex
   2 GDP-D-mannose + PAS_chr1-1_0123_OG_M1_M8_GNG_G4 -> 2 GDP + PAS_chr1-1_0123_OG_M1_M8_GNG_G4_GOG_G1  (Golgi)

8403. PAS_chr1-1_0123_OG_M1_M8_GNG_G4_GOG_G1 Mature
   PAS_chr1-1_0123_OG_M1_M8_GNG_G4_GOG_G1 -> PAS_chr1-1_0123_OG_M1_M8_GNG_G4_GOG_G1_mature  (Golgi)

8404. PAS chr1-1 0123 OG M1 M8 GLNG Golgi N linked glycosylation II sec Mnn2pB complex
   0.4 GDP-D-mannose + PAS_chr1-1_0123_OG_M1_M8_GNG_G3 -> 0.4 GDP + PAS_chr1-1_0123_OG_M1_M8_GNG_G4  (Golgi)

8405. PAS chr1-1 0123 OG M1 M8 GLNG Golgi N linked glycosylation II sec Mnn2pC complex
   0.4 GDP-D-mannose + PAS_chr1-1_0123_OG_M1_M8_GNG_G3 -> 0.4 GDP + PAS_chr1-1_0123_OG_M1_M8_GNG_G4  (Golgi)

8406. PAS chr1-1 0237 ERAD misfold sec Kar2p complex
   9 ATP + 9 H2O + PAS_chr1-1_0237 -> 9 ADP + 9 Phosphate + 9 H+ + PAS_chr1-1_0237_misf  (endoplasmic reticulum)

8407. PAS_chr1-1_0237_ERAD2B
   PAS_chr1-1_0237_misf -> PAS_chr1-1_0237_misf_G1  (endoplasmic reticulum)

8408. PAS_chr1-1_0237_ER no real function3
   PAS_chr1-1_0237_misf_G1 -> PAS_chr1-1_0237_misf_G2  (endoplasmic reticulum)

8409. PAS_chr1-1_0237_ER no real function4
   PAS_chr1-1_0237_misf_G2 -> PAS_chr1-1_0237_misf_G3  (endoplasmic reticulum)

8410. PAS chr1-1 0237 GPImisfoldII
   PAS_chr1-1_0237_misf_G3 -> PAS_chr1-1_0237_misf_G4  (endoplasmic reticulum)

8411. PAS_chr1-1_0237_Survaliancecplx formation of misfoled protein_Yos9p_Hrd3p_Hrd1p_Usa1p_Der1p
   PAS_chr1-1_0237_misf_G4 -> PAS_chr1-1_0237_misf_G5  (endoplasmic reticulum)

8412. PAS_chr1-1_0237_cycle_accumulation
   PAS_chr1-1_0237_misf -> PAS_chr1-1_0237_misf2  (endoplasmic reticulum)

8413. PAS chr1-1 0237 cycle accumulation sec acc kar2p complex
   90 ATP + 90 H2O + PAS_chr1-1_0237_misf2 -> 90 ADP + 90 Phosphate + 90 H+ + PAS_chr1-1_0237_misfolding_acc  (endoplasmic reticulum)

8414. PAS chr1-1 0237 ERAD sec Dsk2p Rad23p Uba1p complex
   PAS_chr1-1_0237_misf_G6 -> PAS_chr1-1_0237_misfolding  (cytoplasm)

8415. PAS_chr1-1_0237_degradation_misfolding_c
   PAS_chr1-1_0237_misfolding -> PAS_chr1-1_0237_subunit  (cytoplasm)

8416. r_PAS_chr1-1_0237_subunit_degradation
   457 H2O + 457 ATP + PAS_chr1-1_0237_subunit -> 457 H+ + 457 Phosphate + 13 L-Glutamine + 36 L-Glutamate + 457 ADP + 5 L-Methionine + 30 L-Serine + 16 L-Alanine + 23 L-Aspartate + 21 Glycine + 16 L-Asparagine + 12 L-Arginine + 2 L-Tryptophan + 17 L-Phenylalanine + 25 L-Lysine + 5 L-Tyrosine + 16 L-Threonine + 5 L-Cysteine + 43 L-Leucine + 9 L-Histidine + 19 L-Valine + 14 L-Proline + 26 L-Isoleucine  (cytoplasm)

8417. PAS_chr1-1_0237_s_COPII_normal_ERGL1A_sec_Sec12p_Sar1p_Sec23p_Sec24p_Erv29p_Bet1p_Bos1p_complex Pre budding complex forming for soluble proteins
   H2O + GTP + PAS_chr1-1_0237 -> Phosphate + H+ + GDP + PAS_chr1-1_0237_COP_coated  (endoplasmic reticulum)

8418. PAS_chr1-1_0237_s_COPII_normal_ERGL1A_sec_Sec12p_Sar1p_Shl23p_Lst1p_Erv29p_Bet1p_Bos1p_complex Pre budding complex forming for soluble proteins
   H2O + GTP + PAS_chr1-1_0237 -> Phosphate + H+ + GDP + PAS_chr1-1_0237_COP_coated  (endoplasmic reticulum)

8419. PAS_chr1-1_0237 Mature
   PAS_chr1-1_0237 -> PAS_chr1-1_0237_mature  (Golgi)

8420. PAS_chr1-1_0237_mature_GLER3_final demand
   PAS_chr1-1_0237_mature -> PAS_chr1-1_0237_folding  (endoplasmic reticulum)

8421. PAS chr1-1 0437 GPI G6 ERAD sec Dsk2p Rad23p Uba1p complex
   PAS_chr1-1_0437_GPI_G6_misf_G6 -> PAS_chr1-1_0437_misfolding  (cytoplasm)

8422. PAS_chr1-1_0437_degradation_misfolding_c
   PAS_chr1-1_0437_misfolding -> PAS_chr1-1_0437_subunit  (cytoplasm)

8423. r_PAS_chr1-1_0437_subunit_degradation
   293 H2O + 293 ATP + PAS_chr1-1_0437_subunit -> 293 H+ + 293 Phosphate + 10 L-Glutamine + 11 L-Glutamate + 293 ADP + 4 L-Methionine + 19 L-Serine + 14 L-Alanine + 15 L-Aspartate + 11 Glycine + 12 L-Asparagine + 6 L-Arginine + 4 L-Tryptophan + 13 L-Phenylalanine + 14 L-Lysine + 9 L-Tyrosine + 14 L-Threonine + 4 L-Cysteine + 17 L-Leucine + 6 L-Histidine + 10 L-Valine + 17 L-Proline + 17 L-Isoleucine  (cytoplasm)

8424. PAS_chr1-1_0437_GPI_G6 Mature
   PAS_chr1-1_0437_GPI_G6 -> PAS_chr1-1_0437_GPI_G6_mature  (Golgi)

8425. PAS_chr1-1_0491_degradation_misfolding_c
   PAS_chr1-1_0491_misfolding -> PAS_chr1-1_0491_subunit  (cytoplasm)

8426. r_PAS_chr1-1_0491_subunit_degradation
   153 H2O + 153 ATP + PAS_chr1-1_0491_subunit -> 153 H+ + 153 Phosphate + 4 L-Glutamine + 3 L-Glutamate + 153 ADP + 3 L-Methionine + 12 L-Serine + 5 L-Alanine + 3 L-Aspartate + 5 Glycine + 6 L-Asparagine + 2 L-Arginine + 2 L-Tryptophan + 12 L-Phenylalanine + 9 L-Lysine + 5 L-Tyrosine + 8 L-Threonine + 2 L-Cysteine + 11 L-Leucine + 4 L-Histidine + 6 L-Valine + 7 L-Proline + 10 L-Isoleucine  (cytoplasm)

8427. PAS chr1-1 0491 OG M1 GLOG Golgi O linked manosylation I sec KTR complex
   2 GDP-D-mannose + PAS_chr1-1_0491_OG_M1 -> 2 GDP + PAS_chr1-1_0491_OG_M1_GOG_G1  (Golgi)

8428. PAS_chr1-1_0491_OG_M1_GOG_G1 Mature
   PAS_chr1-1_0491_OG_M1_GOG_G1 -> PAS_chr1-1_0491_OG_M1_GOG_G1_mature  (Golgi)

8429. PAS chr1-3 0080 ERAD misfold sec Kar2p complex
   5 ATP + 5 H2O + PAS_chr1-3_0080 -> 5 ADP + 5 Phosphate + 5 H+ + PAS_chr1-3_0080_misf  (endoplasmic reticulum)

8430. PAS_chr1-3_0080_ERAD2B
   PAS_chr1-3_0080_misf -> PAS_chr1-3_0080_misf_G1  (endoplasmic reticulum)

8431. PAS_chr1-3_0080_ER no real function3
   PAS_chr1-3_0080_misf_G1 -> PAS_chr1-3_0080_misf_G2  (endoplasmic reticulum)

8432. PAS_chr1-3_0080_ER no real function4
   PAS_chr1-3_0080_misf_G2 -> PAS_chr1-3_0080_misf_G3  (endoplasmic reticulum)

8433. PAS chr1-3 0080 GPImisfoldII
   PAS_chr1-3_0080_misf_G3 -> PAS_chr1-3_0080_misf_G4  (endoplasmic reticulum)

8434. PAS_chr1-3_0080_Survaliancecplx formation of misfoled protein_Yos9p_Hrd3p_Hrd1p_Usa1p_Der1p
   PAS_chr1-3_0080_misf_G4 -> PAS_chr1-3_0080_misf_G5  (endoplasmic reticulum)

8435. PAS_chr1-3_0080_cycle_accumulation
   PAS_chr1-3_0080_misf -> PAS_chr1-3_0080_misf2  (endoplasmic reticulum)

8436. PAS chr1-3 0080 cycle accumulation sec acc kar2p complex
   50 ATP + 50 H2O + PAS_chr1-3_0080_misf2 -> 50 ADP + 50 Phosphate + 50 H+ + PAS_chr1-3_0080_misfolding_acc  (endoplasmic reticulum)

8437. PAS chr1-3 0080 ERAD sec Dsk2p Rad23p Uba1p complex
   PAS_chr1-3_0080_misf_G6 -> PAS_chr1-3_0080_misfolding  (cytoplasm)

8438. PAS_chr1-3_0080_degradation_misfolding_c
   PAS_chr1-3_0080_misfolding -> PAS_chr1-3_0080_subunit  (cytoplasm)

8439. r_PAS_chr1-3_0080_subunit_degradation
   247 H2O + 247 ATP + PAS_chr1-3_0080_subunit -> 247 H+ + 247 Phosphate + 5 L-Glutamine + 16 L-Glutamate + 247 ADP + 5 L-Methionine + 9 L-Serine + 8 L-Alanine + 14 L-Aspartate + 11 Glycine + 15 L-Asparagine + 6 L-Arginine + L-Tryptophan + 10 L-Phenylalanine + 18 L-Lysine + 7 L-Tyrosine + 9 L-Threonine + 2 L-Cysteine + 21 L-Leucine + 15 L-Valine + 6 L-Proline + 13 L-Isoleucine  (cytoplasm)

8440. PAS_chr1-3_0080_s_COPII_normal_ERGL1A_sec_Sec12p_Sar1p_Sec23p_Sec24p_Erv29p_Bet1p_Bos1p_complex Pre budding complex forming for soluble proteins
   H2O + GTP + PAS_chr1-3_0080 -> Phosphate + H+ + GDP + PAS_chr1-3_0080_COP_coated  (endoplasmic reticulum)

8441. PAS_chr1-3_0080_s_COPII_normal_ERGL1A_sec_Sec12p_Sar1p_Shl23p_Lst1p_Erv29p_Bet1p_Bos1p_complex Pre budding complex forming for soluble proteins
   H2O + GTP + PAS_chr1-3_0080 -> Phosphate + H+ + GDP + PAS_chr1-3_0080_COP_coated  (endoplasmic reticulum)

8442. PAS_chr1-3_0080 Mature
   PAS_chr1-3_0080 -> PAS_chr1-3_0080_mature  (Golgi)

8443. PAS chr1-3 0080 mature transportFromGolgiToOthercompartment
   PAS_chr1-3_0080_mature -> PAS_chr1-3_0080_folding  (Golgi)

8444. PAS_chr1-3_0091_degradation_misfolding_c
   PAS_chr1-3_0091_misfolding -> PAS_chr1-3_0091_subunit  (cytoplasm)

8445. r_PAS_chr1-3_0091_subunit_degradation
   310 H2O + 310 ATP + PAS_chr1-3_0091_subunit -> 310 H+ + 310 Phosphate + 9 L-Glutamine + 17 L-Glutamate + 310 ADP + 6 L-Methionine + 20 L-Serine + 13 L-Alanine + 12 L-Aspartate + 13 Glycine + 20 L-Asparagine + 14 L-Arginine + 2 L-Tryptophan + 14 L-Phenylalanine + 10 L-Lysine + 8 L-Tyrosine + 14 L-Threonine + 3 L-Cysteine + 21 L-Leucine + 5 L-Histidine + 13 L-Valine + 8 L-Proline + 18 L-Isoleucine  (cytoplasm)

8446. PAS chr1-3 0091 M8 GLNG Golgi N linked glycosylation I sec Och1p complex
   2 GDP-D-mannose + PAS_chr1-3_0091_M8 -> 2 GDP + PAS_chr1-3_0091_M8_GNG_G1  (Golgi)

8447. PAS chr1-3 0091 M8 GLNG Golgi N linked glycosylation II sec MPOLI complex
   3.6 GDP-D-mannose + PAS_chr1-3_0091_M8_GNG_G1 -> 3.6 GDP + PAS_chr1-3_0091_M8_GNG_G2  (Golgi)

8448. PAS chr1-3 0091 M8 GLNG Golgi N linked glycosylation III sec MPoLII complex
   12 GDP-D-mannose + PAS_chr1-3_0091_M8_GNG_G2 -> 12 GDP + PAS_chr1-3_0091_M8_GNG_G3  (Golgi)

8449. PAS chr1-3 0091 M8 GLNG Golgi N linked glycosylation II sec Mnn2pA complex
   0.4 GDP-D-mannose + PAS_chr1-3_0091_M8_GNG_G3 -> 0.4 GDP + PAS_chr1-3_0091_M8_GNG_G4  (Golgi)

8450. PAS_chr1-3_0091_M8_GNG_G4 Mature
   PAS_chr1-3_0091_M8_GNG_G4 -> PAS_chr1-3_0091_M8_GNG_G4_mature  (Golgi)

8451. PAS chr1-3 0091 M8 GLNG Golgi N linked glycosylation II sec Mnn2pB complex
   0.4 GDP-D-mannose + PAS_chr1-3_0091_M8_GNG_G3 -> 0.4 GDP + PAS_chr1-3_0091_M8_GNG_G4  (Golgi)

8452. PAS chr1-3 0091 M8 GLNG Golgi N linked glycosylation II sec Mnn2pC complex
   0.4 GDP-D-mannose + PAS_chr1-3_0091_M8_GNG_G3 -> 0.4 GDP + PAS_chr1-3_0091_M8_GNG_G4  (Golgi)

8453. PAS_chr1-3_0091_M8_GNG_G4_mature_GLER3_final demand
   PAS_chr1-3_0091_mature -> PAS_chr1-3_0091_folding  (endoplasmic reticulum)

8454. PAS_chr1-3_0161_degradation_misfolding_c
   PAS_chr1-3_0161_misfolding -> PAS_chr1-3_0161_subunit  (cytoplasm)

8455. r_PAS_chr1-3_0161_subunit_degradation
   171 H2O + 171 ATP + PAS_chr1-3_0161_subunit -> 171 H+ + 171 Phosphate + 5 L-Glutamine + 6 L-Glutamate + 171 ADP + 9 L-Methionine + 19 L-Serine + 4 L-Alanine + 8 L-Aspartate + 3 Glycine + 8 L-Asparagine + 8 L-Arginine + 5 L-Tryptophan + 8 L-Phenylalanine + 11 L-Lysine + 3 L-Tyrosine + 7 L-Threonine + 18 L-Leucine + 2 L-Histidine + 4 L-Valine + 2 L-Proline + 3 L-Isoleucine  (cytoplasm)

8456. PAS chr1-3 0161 GPI G6 M8 GLNG Golgi N linked glycosylation I sec Och1p complex
   GDP-D-mannose + PAS_chr1-3_0161_GPI_G6_M8 -> GDP + PAS_chr1-3_0161_GPI_G6_M8_GNG_G1  (Golgi)

8457. PAS chr1-3 0161 GPI G6 M8 GLNG Golgi N linked glycosylation II sec MPOLI complex
   1.8 GDP-D-mannose + PAS_chr1-3_0161_GPI_G6_M8_GNG_G1 -> 1.8 GDP + PAS_chr1-3_0161_GPI_G6_M8_GNG_G2  (Golgi)

8458. PAS chr1-3 0161 GPI G6 M8 GLNG Golgi N linked glycosylation III sec MPoLII complex
   6 GDP-D-mannose + PAS_chr1-3_0161_GPI_G6_M8_GNG_G2 -> 6 GDP + PAS_chr1-3_0161_GPI_G6_M8_GNG_G3  (Golgi)

8459. PAS chr1-3 0161 GPI G6 M8 GLNG Golgi N linked glycosylation II sec Mnn2pA complex
   0.2 GDP-D-mannose + PAS_chr1-3_0161_GPI_G6_M8_GNG_G3 -> 0.2 GDP + PAS_chr1-3_0161_GPI_G6_M8_GNG_G4  (Golgi)

8460. PAS_chr1-3_0161_GPI_G6_M8_GNG_G4 Mature
   PAS_chr1-3_0161_GPI_G6_M8_GNG_G4 -> PAS_chr1-3_0161_GPI_G6_M8_GNG_G4_mature  (Golgi)

8461. PAS chr1-3 0161 GPI G6 M8 GLNG Golgi N linked glycosylation II sec Mnn2pB complex
   0.2 GDP-D-mannose + PAS_chr1-3_0161_GPI_G6_M8_GNG_G3 -> 0.2 GDP + PAS_chr1-3_0161_GPI_G6_M8_GNG_G4  (Golgi)

8462. PAS chr1-3 0161 GPI G6 M8 GLNG Golgi N linked glycosylation II sec Mnn2pC complex
   0.2 GDP-D-mannose + PAS_chr1-3_0161_GPI_G6_M8_GNG_G3 -> 0.2 GDP + PAS_chr1-3_0161_GPI_G6_M8_GNG_G4  (Golgi)

8463. PAS_chr1-3_0202_degradation_misfolding_c
   PAS_chr1-3_0202_misfolding -> PAS_chr1-3_0202_subunit  (cytoplasm)

8464. r_PAS_chr1-3_0202_subunit_degradation
   594 H2O + 594 ATP + PAS_chr1-3_0202_subunit -> 594 H+ + 594 Phosphate + 22 L-Glutamine + 17 L-Glutamate + 594 ADP + 16 L-Methionine + 34 L-Serine + 31 L-Alanine + 14 L-Aspartate + 41 Glycine + 10 L-Asparagine + 14 L-Arginine + 5 L-Tryptophan + 30 L-Phenylalanine + 22 L-Lysine + 17 L-Tyrosine + 31 L-Threonine + 3 L-Cysteine + 57 L-Leucine + 3 L-Histidine + 36 L-Valine + 21 L-Proline + 34 L-Isoleucine  (cytoplasm)

8465. PAS chr1-3 0202 OG M1 GLOG Golgi O linked manosylation I sec KTR complex
   2 GDP-D-mannose + PAS_chr1-3_0202_OG_M1 -> 2 GDP + PAS_chr1-3_0202_OG_M1_GOG_G1  (Golgi)

8466. PAS_chr1-3_0202_OG_M1_GOG_G1 Mature
   PAS_chr1-3_0202_OG_M1_GOG_G1 -> PAS_chr1-3_0202_OG_M1_GOG_G1_mature  (Golgi)

8467. PAS chr1-3 0209 GPI G6 ERAD sec Dsk2p Rad23p Uba1p complex
   PAS_chr1-3_0209_GPI_G6_misf_G6 -> PAS_chr1-3_0209_misfolding  (cytoplasm)

8468. PAS_chr1-3_0209_degradation_misfolding_c
   PAS_chr1-3_0209_misfolding -> PAS_chr1-3_0209_subunit  (cytoplasm)

8469. r_PAS_chr1-3_0209_subunit_degradation
   351 H2O + 351 ATP + PAS_chr1-3_0209_subunit -> 351 H+ + 351 Phosphate + 28 L-Glutamine + 26 L-Glutamate + 351 ADP + 7 L-Methionine + 13 L-Serine + 16 L-Alanine + 18 L-Aspartate + 9 Glycine + 22 L-Asparagine + 9 L-Arginine + 2 L-Tryptophan + 13 L-Phenylalanine + 17 L-Lysine + 10 L-Tyrosine + 5 L-Threonine + L-Cysteine + 35 L-Leucine + L-Histidine + 12 L-Valine + 3 L-Proline + 24 L-Isoleucine  (cytoplasm)

8470. PAS_chr1-3_0209_GPI_G6 Mature
   PAS_chr1-3_0209_GPI_G6 -> PAS_chr1-3_0209_GPI_G6_mature  (Golgi)

8471. PAS_chr1-3_0236_degradation_misfolding_c
   PAS_chr1-3_0236_misfolding -> PAS_chr1-3_0236_subunit  (cytoplasm)

8472. r_PAS_chr1-3_0236_subunit_degradation
   218 H2O + 218 ATP + PAS_chr1-3_0236_subunit -> 218 H+ + 218 Phosphate + 10 L-Glutamine + 7 L-Glutamate + 218 ADP + 5 L-Methionine + 9 L-Serine + 8 L-Alanine + 9 L-Aspartate + 5 Glycine + 2 L-Asparagine + 7 L-Arginine + 4 L-Tryptophan + 16 L-Phenylalanine + 10 L-Lysine + 10 L-Tyrosine + 4 L-Threonine + 3 L-Cysteine + 25 L-Leucine + 4 L-Histidine + 10 L-Valine + 9 L-Proline + 12 L-Isoleucine  (cytoplasm)

8473. PAS chr1-3 0236 M8 GLNG Golgi N linked glycosylation I sec Och1p complex
   GDP-D-mannose + PAS_chr1-3_0236_M8 -> GDP + PAS_chr1-3_0236_M8_GNG_G1  (Golgi)

8474. PAS chr1-3 0236 M8 GLNG Golgi N linked glycosylation II sec MPOLI complex
   1.8 GDP-D-mannose + PAS_chr1-3_0236_M8_GNG_G1 -> 1.8 GDP + PAS_chr1-3_0236_M8_GNG_G2  (Golgi)

8475. PAS chr1-3 0236 M8 GLNG Golgi N linked glycosylation III sec MPoLII complex
   6 GDP-D-mannose + PAS_chr1-3_0236_M8_GNG_G2 -> 6 GDP + PAS_chr1-3_0236_M8_GNG_G3  (Golgi)

8476. PAS chr1-3 0236 M8 GLNG Golgi N linked glycosylation II sec Mnn2pA complex
   0.2 GDP-D-mannose + PAS_chr1-3_0236_M8_GNG_G3 -> 0.2 GDP + PAS_chr1-3_0236_M8_GNG_G4  (Golgi)

8477. PAS_chr1-3_0236_M8_GNG_G4 Mature
   PAS_chr1-3_0236_M8_GNG_G4 -> PAS_chr1-3_0236_M8_GNG_G4_mature  (Golgi)

8478. PAS chr1-3 0236 M8 GLNG Golgi N linked glycosylation II sec Mnn2pB complex
   0.2 GDP-D-mannose + PAS_chr1-3_0236_M8_GNG_G3 -> 0.2 GDP + PAS_chr1-3_0236_M8_GNG_G4  (Golgi)

8479. PAS chr1-3 0236 M8 GLNG Golgi N linked glycosylation II sec Mnn2pC complex
   0.2 GDP-D-mannose + PAS_chr1-3_0236_M8_GNG_G3 -> 0.2 GDP + PAS_chr1-3_0236_M8_GNG_G4  (Golgi)

8480. PAS_chr1-4_0037_degradation_misfolding_c
   PAS_chr1-4_0037_misfolding -> PAS_chr1-4_0037_subunit  (cytoplasm)

8481. r_PAS_chr1-4_0037_subunit_degradation
   860 H2O + 860 ATP + PAS_chr1-4_0037_subunit -> 860 H+ + 860 Phosphate + 20 L-Glutamine + 60 L-Glutamate + 860 ADP + 10 L-Methionine + 40 L-Serine + 39 L-Alanine + 43 L-Aspartate + 45 Glycine + 36 L-Asparagine + 21 L-Arginine + 4 L-Tryptophan + 33 L-Phenylalanine + 61 L-Lysine + 33 L-Tyrosine + 31 L-Threonine + 6 L-Cysteine + 59 L-Leucine + 12 L-Histidine + 30 L-Valine + 37 L-Proline + 43 L-Isoleucine  (cytoplasm)